A KEGG organism pathway
Organism: Campylobacter coli 76339 (Prokaryotes > Bacteria > Campylobacterota > Campylobacter)
Projected from a reference pathway through KEGG orthologs, so not all of it need apply to this organism.

[Reactions]
- UDP-N-acetyl-alpha-D-glucosamine => UDP-N-acetyl-3-(1-carboxyvinyl)-D-glucosamine. Phosphoenolpyruvate + UDP-N-acetyl-alpha-D-glucosamine <=> UDP-N-acetyl-3-(1-carboxyvinyl)-D-glucosamine + Orthophosphate (R00660, EC 2.5.1.7). Catalysed by UDP-N-acetylglucosamine 1-carboxyvinyltransferase: BN865_12130c.
- UDP-N-acetyl-3-(1-carboxyvinyl)-D-glucosamine => UDP-N-acetylmuramate. UDP-N-acetylmuramate + NAD+ <=> UDP-N-acetyl-3-(1-carboxyvinyl)-D-glucosamine + NADH + H+ (R03191, EC 1.3.1.98). Catalysed by UDP-N-acetylmuramate dehydrogenase: BN865_03240.
- UDP-N-acetylmuramate => UDP-N-acetylmuramoyl-L-alanine. ATP + UDP-N-acetylmuramate + L-Alanine <=> ADP + Orthophosphate + UDP-N-acetylmuramoyl-L-alanine (R03193, EC 6.3.2.8). Catalysed by UDP-N-acetylmuramate--alanine ligase: BN865_10770.
- UDP-N-acetylmuramoyl-L-alanine => UDP-N-acetylmuramoyl-L-alanyl-D-glutamate. ATP + UDP-N-acetylmuramoyl-L-alanine + D-Glutamate <=> ADP + Orthophosphate + UDP-N-acetylmuramoyl-L-alanyl-D-glutamate (R02783, EC 6.3.2.9). Catalysed by UDP-N-acetylmuramoylalanine--D-glutamate ligase: BN865_16410.
- UDP-N-acetylmuramoyl-L-alanyl-gamma-D-glutamyl-L-lysine + D-Alanyl-D-alanine => UDPMurNAc(oyl-L-Ala-D-gamma-Glu-L-Lys-D-Ala-D-Ala). ATP + UDP-N-acetylmuramoyl-L-alanyl-gamma-D-glutamyl-L-lysine + D-Alanyl-D-alanine <=> ADP + Orthophosphate + UDPMurNAc(oyl-L-Ala-D-gamma-Glu-L-Lys-D-Ala-D-Ala) (R04573, EC 6.3.2.10). Catalysed by UDP-N-acetylmuramoyl-tripeptide--D-alanyl-D-alanine ligase: BN865_13240.
- UDPMurNAc(oyl-L-Ala-D-gamma-Glu-L-Lys-D-Ala-D-Ala) + di-trans,poly-cis-Undecaprenyl phosphate => MurAc(oyl-L-Ala-D-gamma-Glu-L-Lys-D-Ala-D-Ala)-diphospho-undecaprenol. UDPMurNAc(oyl-L-Ala-D-gamma-Glu-L-Lys-D-Ala-D-Ala) + di-trans,poly-cis-Undecaprenyl phosphate <=> UMP + MurAc(oyl-L-Ala-D-gamma-Glu-L-Lys-D-Ala-D-Ala)-diphospho-undecaprenol (R05629, EC 2.7.8.13). Catalysed by phospho-N-acetylmuramoyl-pentapeptide-transferase: BN865_16400.
- MurAc(oyl-L-Ala-D-gamma-Glu-L-Lys-D-Ala-D-Ala)-diphospho-undecaprenol => Undecaprenyl-diphospho-N-acetylmuramoyl-(N-acetylglucosamine)-L-alanyl-gamma-D-glutamyl-L-lysyl-D-alanyl-D-alanine. MurAc(oyl-L-Ala-D-gamma-Glu-L-Lys-D-Ala-D-Ala)-diphospho-undecaprenol + UDP-N-acetyl-alpha-D-glucosamine <=> Undecaprenyl-diphospho-N-acetylmuramoyl-(N-acetylglucosamine)-L-alanyl-gamma-D-glutamyl-L-lysyl-D-alanyl-D-alanine + UDP (R05662, EC 2.4.1.227). Catalysed by UDP-N-acetylglucosamine--N-acetylmuramyl-(pentapeptide) pyrophosphoryl-undecaprenol N-acetylglucosamine transferase: BN865_10920c.
- UDP-N-acetylmuramoyl-L-alanyl-D-glutamate => UDP-N-acetylmuramoyl-L-alanyl-gamma-D-glutamyl-meso-2,6-diaminopimelate. ATP + UDP-N-acetylmuramoyl-L-alanyl-D-glutamate + meso-2,6-Diaminoheptanedioate <=> ADP + Orthophosphate + UDP-N-acetylmuramoyl-L-alanyl-gamma-D-glutamyl-meso-2,6-diaminopimelate (R02788, EC 6.3.2.13). Catalysed by UDP-N-acetylmuramoyl-L-alanyl-D-glutamate--2,6-diaminopimelate ligase: BN865_04990c.
- UDP-N-acetylmuramoyl-L-alanyl-gamma-D-glutamyl-meso-2,6-diaminopimelate + D-Alanyl-D-alanine => UDP-N-acetylmuramoyl-L-alanyl-D-glutamyl-6-carboxy-L-lysyl-D-alanyl-D-alanine. ATP + UDP-N-acetylmuramoyl-L-alanyl-gamma-D-glutamyl-meso-2,6-diaminopimelate + D-Alanyl-D-alanine <=> ADP + Orthophosphate + UDP-N-acetylmuramoyl-L-alanyl-D-glutamyl-6-carboxy-L-lysyl-D-alanyl-D-alanine (R04617, EC 6.3.2.10). Catalysed by UDP-N-acetylmuramoyl-tripeptide--D-alanyl-D-alanine ligase: BN865_13240.
- UDP-N-acetylmuramoyl-L-alanyl-D-glutamyl-6-carboxy-L-lysyl-D-alanyl-D-alanine + di-trans,poly-cis-Undecaprenyl phosphate => Undecaprenyl-diphospho-N-acetylmuramoyl-L-alanyl-D-glutamyl-meso-2,6-diaminopimeloyl-D-alanyl-D-alanine. UDP-N-acetylmuramoyl-L-alanyl-D-glutamyl-6-carboxy-L-lysyl-D-alanyl-D-alanine + di-trans,poly-cis-Undecaprenyl phosphate <=> UMP + Undecaprenyl-diphospho-N-acetylmuramoyl-L-alanyl-D-glutamyl-meso-2,6-diaminopimeloyl-D-alanyl-D-alanine (R05630, EC 2.7.8.13). Catalysed by phospho-N-acetylmuramoyl-pentapeptide-transferase: BN865_16400.
- Undecaprenyl-diphospho-N-acetylmuramoyl-L-alanyl-D-glutamyl-meso-2,6-diaminopimeloyl-D-alanyl-D-alanine => Undecaprenyl-diphospho-N-acetylmuramoyl-(N-acetylglucosamine)-L-alanyl-D-glutamyl-meso-2,6-diaminopimeloyl-D-alanyl-D-alanine. Undecaprenyl-diphospho-N-acetylmuramoyl-L-alanyl-D-glutamyl-meso-2,6-diaminopimeloyl-D-alanyl-D-alanine + UDP-N-acetyl-alpha-D-glucosamine <=> Undecaprenyl-diphospho-N-acetylmuramoyl-(N-acetylglucosamine)-L-alanyl-D-glutamyl-meso-2,6-diaminopimeloyl-D-alanyl-D-alanine + UDP (R05032, EC 2.4.1.227). Catalysed by UDP-N-acetylglucosamine--N-acetylmuramyl-(pentapeptide) pyrophosphoryl-undecaprenol N-acetylglucosamine transferase: BN865_10920c.
- UDP-N-acetyl-3-(1-carboxyvinyl)-D-glucosamine => UDP-N-acetylmuramate. UDP-N-acetylmuramate + NADP+ <=> UDP-N-acetyl-3-(1-carboxyvinyl)-D-glucosamine + NADPH + H+ (R03192, EC 1.3.1.98). Catalysed by UDP-N-acetylmuramate dehydrogenase: BN865_03240.
- D-Alanine <=> D-Alanyl-D-alanine. ATP + 2 D-Alanine <=> ADP + Orthophosphate + D-Alanyl-D-alanine (R01150, EC 6.3.2.4). Catalysed by D-alanine-D-alanine ligase: BN865_13210.
- trans,trans-Farnesyl diphosphate => di-trans,poly-cis-Undecaprenyl diphosphate. trans,trans-Farnesyl diphosphate + 8 Isopentenyl diphosphate <=> di-trans,poly-cis-Undecaprenyl diphosphate + 8 Diphosphate (R06447, EC 2.5.1.31). Catalysed by undecaprenyl diphosphate synthase: BN865_13000c.
- di-trans,poly-cis-Undecaprenyl diphosphate => di-trans,poly-cis-Undecaprenyl phosphate. di-trans,poly-cis-Undecaprenyl diphosphate + H2O <=> di-trans,poly-cis-Undecaprenyl phosphate + Orthophosphate (R05627, EC 3.6.1.27). Catalysed by undecaprenyl-diphosphatase: BN865_02050c.

[Other genes on the map]
- BN865_15760c: Multimodular transpeptidase-transglycosylase [K05366; EC 2.4.99.28, 3.4.16.4]
- BN865_10930c: Cell division protein FtsW [K03588; EC 2.4.99.28]
- BN865_15230: Rod shape-determining protein RodA [K05837; EC 2.4.99.28]
- BN865_14510c: Cell division protein FtsI [Peptidoglycan synthetase] [K05515; EC 3.4.16.4]
- BN865_15620: Cell division protein FtsI [Peptidoglycan synthetase] [K03587; EC 3.4.16.4]

This pathway is Peptidoglycan biosynthesis - Campylobacter coli 76339.
KEGG pathway ccol00550
Class: Metabolism > Glycan biosynthesis and metabolism
